One subsystem of C_bolteae (behzadk/ParaGEM), a genome-scale metabolic model of an organism or community that the file does not name: 20 reactions and 5 genes.
The model file names no subsystems; reactions are grouped by the subsystem or pathway that their identifiers have in BiGG, VMH, KEGG or MetaCyc, so a group may be only a fragment of its pathway.

- D-Alanyl-D-alanine + H2O -> 2 D-Alanine in the cytosol. D-alanine-D-alanine dipeptidase (EC 3.4.13.22), encoded by EDP16735_1.
- H2O + Two disacharide linked murein units, tetrapeptide corsslinked tetrapeptide (A2pm->D-ala) (middle of chain) -> Two linked disacharide tetrapeptide murein units (uncrosslinked, middle of chain) in the periplasm. Murein D,D-endopeptidase (murein4px4p) (periplasm), no gene assigned.
- Two linked disacharide tetrapeptide murein units (uncrosslinked, middle of chain) -> 2 N-Acetyl-D-glucosamine(anhydrous)N-Acetylmuramyl-tetrapeptide in the periplasm. Murein lytic transglycosylase (murein4p4p) (periplasm), no gene assigned.
- N-Acetyl-D-glucosamine(anhydrous)N-Acetylmuramyl-tetrapeptide [periplasm] + H+ [periplasm] -> N-Acetyl-D-glucosamine(anhydrous)N-Acetylmuramyl-tetrapeptide [cytosol] + H+ [cytosol]. GlcNAc-anhMurNAc tetrapeptide transport in via proton symport (periplasm), no gene assigned.
- N-Acetyl-D-glucosamine(anhydrous)N-Acetylmuramyl-tetrapeptide + H2O -> L-alanine-D-glutamate-meso-2,6-diaminoheptanedioate-D-alanine + N-Acetyl-D-glucosamine(anhydrous)N-Acetylmuramic acid in the cytosol. N-Acetyl-D-glucosamine(anhydrous)N-Acetylmuramyl-tetrapeptide amidase, encoded by EDP18882_1.
- L-alanine-D-glutamate-meso-2,6-diaminoheptanedioate-D-alanine + H2O -> L-alanine-D-glutamate-meso-2,6-diaminoheptanedioate + D-Alanine in the cytosol. Tetrapeptide L,D-carboxypeptidase, encoded by EDP13308_1.
- L-alanine-D-glutamate-meso-2,6-diaminoheptanedioate + ATP + UDP-N-acetylmuramate -> ADP + H+ + Phosphate + UDP-N-acetylmuramoyl-L-alanyl-D-gamma-glutamyl-meso-2,6-diaminopimelate in the cytosol. UDP-N-acetylmuramate:L-alanyl-gamma-D-glutamyl-meso-diaminopimelate ligase, no gene assigned.
- N-Acetyl-D-glucosamine(anhydrous)N-Acetylmuramic acid + H2O -> N-Acetyl-D-glucosamine + 1,6-anhydrous-N-Acetylmuramate in the cytosol. N-Acetyl-D-glucosamine(anhydrous)N-Acetylmuramyl beta -1,4-N-acetylglucosaminidase, encoded by EDP12735_1.
- N-Acetyl-D-glucosamine + ATP -> N-Acetyl-D-glucosamine 6-phosphate + ADP + H+ in the cytosol. N-acetylglucosamine kinase (EC 2.7.1.59), no gene assigned.
- 1,6-anhydrous-N-Acetylmuramate + ATP + H2O -> N-acetylmuramate 6-phosphate + ADP + H+ in the cytosol. 1,6-anhydrous-N-Acetylmuramate kinase, no gene assigned.
- N-Acetyl-D-glucosamine(anhydrous)N-Acetylmuramyl-tetrapeptide + H2O -> D-Alanine + N-Acetyl-D-glucosamine(anhydrous)N-Acetylmuramyl-tripeptide in the cytosol. N-Acetyl-D-glucosamine(anhydrous)N-Acetylmuramyl-tetrapeptide L,D-carboxypeptidase, encoded by EDP13308_1.
- N-Acetyl-D-glucosamine(anhydrous)N-Acetylmuramyl-tripeptide + H2O -> L-alanine-D-glutamate-meso-2,6-diaminoheptanedioate + N-Acetyl-D-glucosamine(anhydrous)N-Acetylmuramic acid in the cytosol. N-Acetyl-D-glucosamine(anhydrous)N-Acetylmuramyl-tripeptide amidase, encoded by EDP18882_1.
- N-Acetyl-D-glucosamine(anhydrous)N-Acetylmuramyl-tripeptide + H2O -> N-Acetyl-D-glucosamine + 1,6-anhydrous-N-Acetylmuramyl-tripeptide in the cytosol. N-Acetyl-D-glucosamine(anhydrous)N-Acetylmuramyl-tripeptide beta -1,4-N-acetylglucosaminidase, encoded by EDP12735_1.
- 1,6-anhydrous-N-Acetylmuramyl-tripeptide + H2O -> L-alanine-D-glutamate-meso-2,6-diaminoheptanedioate + 1,6-anhydrous-N-Acetylmuramate in the cytosol. Anhydrous-N-Acetylmuramyl-tripeptide amidase, encoded by EDP18882_1.
- N-Acetyl-D-glucosamine(anhydrous)N-Acetylmuramyl-tetrapeptide + H2O -> N-Acetyl-D-glucosamine + 1,6-anhydrous-N-Acetylmuramyl-tetrapeptide in the cytosol. N-Acetyl-D-glucosamine(anhydrous)N-Acetylmuramyl-tetrapeptide beta -1,4-N-acetylglucosaminidase, encoded by EDP12735_1.
- 1,6-anhydrous-N-Acetylmuramyl-tetrapeptide + H2O -> L-alanine-D-glutamate-meso-2,6-diaminoheptanedioate-D-alanine + 1,6-anhydrous-N-Acetylmuramate in the cytosol. Anhydrous-N-Acetylmuramyl-tetrapeptide amidase, encoded by EDP18882_1.
- 1,6-anhydrous-N-Acetylmuramyl-tetrapeptide + H2O -> D-Alanine + 1,6-anhydrous-N-Acetylmuramyl-tripeptide in the cytosol. Anhydrous-N-Acetylmuramyl-tetrapeptide L,D-carboxypeptidase, encoded by EDP13308_1.
- H2O + Two disacharide linked murein units, pentapeptide corsslinked tripeptide (A2pm->A2pm) (middle of chain) -> Two linked disacharide pentapeptide and tripeptide murein units (uncrosslinked, middle of chain) in the periplasm. Murein L,D-endopeptidase (murein5px3p) (periplasm), encoded by EDP19283_1.
- Two linked disacharide tetrapeptide and tripeptide murein units (uncrosslinked, middle of chain) -> N-Acetyl-D-glucosamine(anhydrous)N-Acetylmuramyl-tripeptide + N-Acetyl-D-glucosamine(anhydrous)N-Acetylmuramyl-tetrapeptide in the periplasm. Murein lytic transglycosylase (murein4p3p) (periplasm), no gene assigned.
- N-Acetyl-D-glucosamine(anhydrous)N-Acetylmuramyl-tripeptide [periplasm] + H+ [periplasm] -> N-Acetyl-D-glucosamine(anhydrous)N-Acetylmuramyl-tripeptide [cytosol] + H+ [cytosol]. GlcNAc-anhMurNAc tripeptide transport in via proton symport (periplasm), no gene assigned.

Genes: EDP13308_1, EDP18882_1, EDP12735_1, EDP16735_1, EDP19283_1

Subsystem: Murein Recycling